filtered-Reactions.tbl (DriesClose/Validation-PaRMMoSaHN): glycine betaine degradation I
Organism: an organism or community that the file does not name
3 reactions and 1 gene.

1. L-serine ammonia-lyase, EC 4.3.1.17, 4.2.1.13
   L-Serine -> Pyruvate + NH3  (cytosol)
   Genes: NOEMGP_01650

2. L-Serine hydro-lyase (deaminating), EC 4.3.1.17, 4.2.1.13
   L-Serine <-> H2O + Dehydroalanine  (cytosol)
   Genes: NOEMGP_01650

3. 2-Aminoacrylate aminohydrolase, EC 4.3.1.17, 4.2.1.13
   H2O + Dehydroalanine -> Pyruvate + NH3  (cytosol)
   Genes: NOEMGP_01650